One subsystem of Arthrobacter_sp._FB24_SEED_model (yw595/SEED), a genome-scale metabolic model of Arthrobacter sp. FB24: 8 reactions and 11 genes.
The model file names no subsystems; reactions are grouped by the subsystem or pathway that their identifiers have in BiGG, VMH, KEGG or MetaCyc, so a group may be only a fragment of its pathway.

1. 5-methyltetrahydrofolate:NAD+ oxidoreductase, EC 1.5.1.20
   NAD + 5-Methyltetrahydrofolate <-> NADH + H+ + 5-10-Methylenetetrahydrofolate  (cytosol)
   Genes: (peg.408) or (peg.2737)

2. 5,10-methylenetetrahydrofolate:NADP+ oxidoreductase, EC 1.5.1.5
   NADP + 5-10-Methylenetetrahydrofolate <-> NADPH + 5-10-Methenyltetrahydrofolate  (cytosol)
   Genes: peg.1464

3. 5,10-Methenyltetrahydrofolate 5-hydrolase(decyclizing), EC 6.3.4.3
   H2O + 5-10-Methenyltetrahydrofolate <-> H+ + 10-Formyltetrahydrofolate  (cytosol)
   Genes: (peg.3289) or (peg.1464)

4. Formate:tetrahydrofolate ligase (ADP-forming), EC 3.5.4.9
   ATP + Formate + Tetrahydrofolate <-> ADP + Phosphate + 10-Formyltetrahydrofolate  (cytosol)
   Genes: peg.3289

5. 5-methyltetrahydrofolate:NADP+ oxidoreductase, EC 1.5.1.20
   NADP + 5-Methyltetrahydrofolate <-> NADPH + H+ + 5-10-Methylenetetrahydrofolate  (cytosol)
   Genes: (peg.408) or (peg.2737)

6. 5-Formyltetrahydrofolate cyclo-ligase (ADP-forming), EC 6.3.3.2
   ATP + 5-Formyltetrahydrofolate -> ADP + Phosphate + 5-10-Methenyltetrahydrofolate  (cytosol)
   Genes: peg.3250

7. 5,6,7,8-Tetrahydrofolate:NADP+ oxidoreductase, EC 1.5.1.3
   NADP + Tetrahydrofolate <-> NADPH + H+ + Dihydrofolate  (cytosol)
   Genes: (peg.984) or (peg.784) or (peg.4242 and peg.4244) or (peg.2426) or (peg.3413)

8. Dihydrofolate:NADP+ oxidoreductase, EC 1.5.1.3
   NADP + Dihydrofolate <-> NADPH + H+ + Folate  (cytosol)
   Genes: (peg.984) or (peg.784) or (peg.4242 and peg.4244) or (peg.2426) or (peg.3413)

Subsystem: One carbon pool by folate